Pathway: Folate biosynthesis - Enterococcus faecalis 62
KEGG pathway efl00790
Organism: Enterococcus faecalis 62 (Prokaryotes > Bacteria > Bacilli > Enterococcus)
The steps and any description are KEGG's general ones. This genome's genes are matched to them by orthology.
Class: Metabolism > Metabolism of cofactors and vitamins

Tetrahydrofolate biosynthesis, GTP => THF (module M00126, complete in this genome)
(1) GTP => Formamidopyrimidine nucleoside triphosphate. GTP + H2O <=> Formamidopyrimidine nucleoside triphosphate (R00428, EC 3.5.4.16). Catalysed by GTP cyclohydrolase IA: folE (EF62_0320).
(2) Formamidopyrimidine nucleoside triphosphate => 2,5-Diaminopyrimidine nucleoside triphosphate. Formamidopyrimidine nucleoside triphosphate + H2O <=> 2,5-Diaminopyrimidine nucleoside triphosphate + Formate (R05046, EC 3.5.4.16). Catalysed by GTP cyclohydrolase IA: folE.
(3) 2,5-Diaminopyrimidine nucleoside triphosphate <=> 2,5-Diamino-6-(5'-triphosphoryl-3',4'-trihydroxy-2'-oxopentyl)-amino-4-oxopyrimidine (R05048, EC 3.5.4.16). Catalysed by GTP cyclohydrolase IA: folE.
(4) 2,5-Diamino-6-(5'-triphosphoryl-3',4'-trihydroxy-2'-oxopentyl)-amino-4-oxopyrimidine => 7,8-Dihydroneopterin 3'-triphosphate. 7,8-Dihydroneopterin 3'-triphosphate + H2O <=> 2,5-Diamino-6-(5'-triphosphoryl-3',4'-trihydroxy-2'-oxopentyl)-amino-4-oxopyrimidine (R04639, EC 3.5.4.16). Catalysed by GTP cyclohydrolase IA: folE.
(5) 7,8-Dihydroneopterin 3'-triphosphate => Dihydroneopterin phosphate. Reaction R04638. No gene is listed for this step.
(6) Dihydroneopterin phosphate => 7,8-Dihydroneopterin. Reaction R04621. No gene is listed for this step.
  Alternative to steps 5-6: 7,8-Dihydroneopterin 3'-triphosphate => 7,8-Dihydroneopterin. 7,8-Dihydroneopterin 3'-triphosphate + 3 H2O <=> 7,8-Dihydroneopterin + 3 Orthophosphate (R04620, EC 3.1.3.1). Catalysed by alkaline phosphatase: EF62_0059.
(7) 7,8-Dihydroneopterin => 6-(Hydroxymethyl)-7,8-dihydropterin. 7,8-Dihydroneopterin <=> Glycolaldehyde + 6-(Hydroxymethyl)-7,8-dihydropterin (R03504, EC 4.1.2.25). Catalysed by 7,8-dihydroneopterin aldolase/epimerase/oxygenase: folB (EF62_0322).
(8) 6-(Hydroxymethyl)-7,8-dihydropterin => 6-Hydroxymethyl-7,8-dihydropterin diphosphate. ATP + 6-(Hydroxymethyl)-7,8-dihydropterin <=> AMP + 6-Hydroxymethyl-7,8-dihydropterin diphosphate (R03503, EC 2.7.6.3). Catalysed by 2-amino-4-hydroxy-6-hydroxymethyldihydropteridine diphosphokinase: folK (EF62_0321).
(9) From the product of step 7: 6-(Hydroxymethyl)-7,8-dihydropterin => Dihydropteroate. 6-(Hydroxymethyl)-7,8-dihydropterin + 4-Aminobenzoate <=> Dihydropteroate + H2O (R03066, EC 2.5.1.15). Catalysed by dihydropteroate synthase: folP (EF62_0318).
(10) From the product of step 8: 6-Hydroxymethyl-7,8-dihydropterin diphosphate => Dihydropteroate. 6-Hydroxymethyl-7,8-dihydropterin diphosphate + 4-Aminobenzoate <=> Diphosphate + Dihydropteroate (R03067, EC 2.5.1.15). Catalysed by dihydropteroate synthase: folP.
(11) Dihydropteroate => Dihydrofolate. ATP + Dihydropteroate + L-Glutamate <=> ADP + Orthophosphate + Dihydrofolate (R02237, EC 6.3.2.12, 6.3.2.17). Catalysed by dihydrofolate synthase / folylpolyglutamate synthase: folC (EF62_0035).
(12) Dihydrofolate <=> Tetrahydrofolate. Tetrahydrofolate + NAD+ <=> Dihydrofolate + NADH + H+ (R00936, EC 1.5.1.3). Catalysed by dihydrofolate reductase: EF62_1957. Alternatively: Tetrahydrofolate + NADP+ <=> Dihydrofolate + NADPH + H+ (R00939, EC 1.5.1.3). Catalysed by dihydrofolate reductase: EF62_1957.

Molybdenum cofactor biosynthesis, GTP => molybdenum cofactor (module M00880, partly present)
(1) GTP => (8S)-3',8-Cyclo-7,8-dihydroguanosine 5'-triphosphate. GTP + S-Adenosyl-L-methionine + Reduced acceptor <=> (8S)-3',8-Cyclo-7,8-dihydroguanosine 5'-triphosphate + 5'-Deoxyadenosine + L-Methionine + Acceptor (R09394, EC 4.1.99.22). Catalysed by GTP 3',8-cyclase: moaA (EF62_1845).
(2) (8S)-3',8-Cyclo-7,8-dihydroguanosine 5'-triphosphate => Precursor Z. (8S)-3',8-Cyclo-7,8-dihydroguanosine 5'-triphosphate + H2O <=> Precursor Z + Diphosphate (R11372, EC 4.6.1.17). Catalysed by cyclic pyranopterin monophosphate synthase: moaC (EF62_1844).
(3) Precursor Z => Molybdopterin. Reaction R09395. No gene is listed for this step.
(4) Molybdopterin => Adenylated molybdopterin. ATP + Molybdopterin <=> Diphosphate + Adenylated molybdopterin (R09726, EC 2.7.7.75). Catalysed by molybdopterin adenylyltransferase: EF62_1847.
(5) Adenylated molybdopterin => Molybdoenzyme molybdenum cofactor. Adenylated molybdopterin + Molybdate <=> Molybdoenzyme molybdenum cofactor + AMP + H2O (R09735, EC 2.10.1.1). Catalysed by molybdopterin molybdotransferase: EF62_1843.

Further reactions
  7,8-Dihydroneopterin => 7,8-Dihydroxanthopterin. 7,8-Dihydroneopterin + Oxygen <=> 7,8-Dihydroxanthopterin + Formate + Glycolaldehyde (R11037, EC 1.13.11.81). Catalysed by 7,8-dihydroneopterin aldolase/epimerase/oxygenase: folB.
  7,8-Dihydroneopterin <=> 7,8-Dihydromonapterin (R11073, EC 5.1.99.8). Catalysed by 7,8-dihydroneopterin aldolase/epimerase/oxygenase: folB.
  Dihydrofolate <=> Folate. Dihydrofolate + NAD+ <=> Folate + NADH + H+ (R02235, EC 1.5.1.3). Catalysed by dihydrofolate reductase: EF62_1957.
  Folate => Tetrahydrofolate. Tetrahydrofolate + 2 NAD+ <=> Folate + 2 NADH + 2 H+ (R00937, EC 1.5.1.3). Catalysed by dihydrofolate reductase: EF62_1957.
  Tetrahydrofolate <=> THF-L-glutamate. ATP + Tetrahydrofolate + L-Glutamate <=> ADP + Orthophosphate + THF-L-glutamate (R00942, EC 6.3.2.17). Catalysed by dihydrofolate synthase / folylpolyglutamate synthase: folC.
  Folate => Tetrahydrofolate. Tetrahydrofolate + 2 NADP+ <=> Folate + 2 NADPH + 2 H+ (R00940, EC 1.5.1.3). Catalysed by dihydrofolate reductase: EF62_1957.
  Dihydrofolate <=> Folate. Dihydrofolate + NADP+ <=> Folate + NADPH + H+ (R02236, EC 1.5.1.3). Catalysed by dihydrofolate reductase: EF62_1957.
  7,8-Dihydrobiopterin => Tetrahydrobiopterin. Tetrahydrobiopterin + NADP+ <=> 7,8-Dihydrobiopterin + NADPH + H+ (R11765, EC 1.5.1.3). Catalysed by dihydrofolate reductase: EF62_1957.
  Molybdoenzyme molybdenum cofactor => Guanylyl molybdenum cofactor. Molybdoenzyme molybdenum cofactor + GTP <=> Guanylyl molybdenum cofactor + Diphosphate (R11581, EC 2.7.7.77). Catalysed by molybdenum cofactor guanylyltransferase: EF62_1837.
  Molybdoenzyme molybdenum cofactor => Cytidylyl molybdenum cofactor. Molybdoenzyme molybdenum cofactor + CTP <=> Cytidylyl molybdenum cofactor + Diphosphate (R11582, EC 2.7.7.76). Catalysed by molybdenum cofactor cytidylyltransferase: EF62_2739.
  THF-polyglutamate <=> THF-polyglutamate. ATP + THF-polyglutamate(n) + L-Glutamate <=> ADP + Orthophosphate + THF-polyglutamate(n+1) (R04241, EC 6.3.2.17). Catalysed by dihydrofolate synthase / folylpolyglutamate synthase: folC.

Modules complete in this genome
  Tetrahydrofolate biosynthesis, GTP => THF (M00126)
